Cell Envelope Biosynthesis in an organism or community that the file does not name
Subsystem of CLasA4_M14 (cristalzucsd/Liberibacter), a genome-scale metabolic model of an organism or community that the file does not name. It holds 12 reactions and 4 genes.

1. Enoyl-[acyl-carrier-protein] reductase (NADH) (n-C12:0), EC 2.3.1.-
   H+ + Trans-Dodec-2-enoyl-[acyl-carrier protein] + Nicotinamide adenine dinucleotide - reduced -> Nicotinamide adenine dinucleotide + Dodecanoyl-ACP (n-C12:0ACP)  (cytosol)
   Genes: (VBICanLib130745_0379) or (VBICanLib130745_1123)

2. Enoyl-[acyl-carrier-protein] reductase (NADH) (n-C14:0), EC 2.3.1.-
   H+ + Trans-Tetradec-2-enoyl-[acyl-carrier protein] + Nicotinamide adenine dinucleotide - reduced -> Nicotinamide adenine dinucleotide + Myristoyl-ACP (n-C14:0ACP)  (cytosol)
   Genes: (VBICanLib130745_0379) or (VBICanLib130745_1123)

3. Enoyl-[acyl-carrier-protein] reductase (NADH) (n-C14:1), EC 1.3.1.9
   H+ + Trans-3-cis-7-myristoleoyl-[acyl-carrier protein] + Nicotinamide adenine dinucleotide - reduced -> Nicotinamide adenine dinucleotide + Cis-tetradec-7-enoyl-[acyl-carrier protein] (n-C14:1)  (cytosol)
   Genes: (VBICanLib130745_0379) or (VBICanLib130745_1123)

4. Enoyl-[acyl-carrier-protein] reductase (NADH) (n-C16:0), EC 1.3.1.9
   H+ + Trans-Hexadec-2-enoyl-[acyl-carrier protein] + Nicotinamide adenine dinucleotide - reduced -> Nicotinamide adenine dinucleotide + Palmitoyl-ACP (n-C16:0ACP)  (cytosol)
   Genes: (VBICanLib130745_0379) or (VBICanLib130745_1123)

5. Enoyl-[acyl-carrier-protein] reductase (NADH) (n-C16:1), EC 1.3.1.9
   H+ + Trans-3-cis-9-palmitoleoyl-[acyl-carrier protein] + Nicotinamide adenine dinucleotide - reduced -> Nicotinamide adenine dinucleotide + Cis-hexadec-9-enoyl-[acyl-carrier protein] (n-C16:1)  (cytosol)
   Genes: (VBICanLib130745_0379) or (VBICanLib130745_1123)

6. Enoyl-[acyl-carrier-protein] reductase (NADH) (n-C18:1), EC 1.3.1.9
   H+ + Trans-3-cis-11-vacceoyl-[acyl-carrier protein] + Nicotinamide adenine dinucleotide - reduced -> Nicotinamide adenine dinucleotide + Cis-octadec-11-enoyl-[acyl-carrier protein] (n-C18:1)  (cytosol)
   Genes: (VBICanLib130745_0379) or (VBICanLib130745_1123)

7. Enoyl-[acyl-carrier-protein] reductase (NADH) (n-C4:0), EC 2.3.1.-
   H+ + But-2-enoyl-[acyl-carrier protein] + Nicotinamide adenine dinucleotide - reduced -> Nicotinamide adenine dinucleotide + Butyryl-ACP (n-C4:0ACP)  (cytosol)
   Genes: (VBICanLib130745_0379) or (VBICanLib130745_1123)

8. Enoyl-[acyl-carrier-protein] reductase (NADH) (n-C6:0), EC 2.3.1.-
   H+ + Trans-Hex-2-enoyl-[acyl-carrier protein] + Nicotinamide adenine dinucleotide - reduced -> Nicotinamide adenine dinucleotide + Hexanoyl-ACP (n-C6:0ACP)  (cytosol)
   Genes: (VBICanLib130745_0379) or (VBICanLib130745_1123)

9. Enoyl-[acyl-carrier-protein] reductase (NADH) (n-C8:0), EC 2.3.1.-
   H+ + Trans-Oct-2-enoyl-[acyl-carrier protein] + Nicotinamide adenine dinucleotide - reduced -> Nicotinamide adenine dinucleotide + Octanoyl-ACP (n-C8:0ACP)  (cytosol)
   Genes: (VBICanLib130745_0379) or (VBICanLib130745_1123)

10. Glucose-1-phosphate thymidylyltransferase, EC 2.7.7.24
   H+ + DTTP + D-Glucose 1-phosphate -> Diphosphate + DTDPglucose  (cytosol)
   Genes: VBICanLib130745_0297

11. DTDPglucose 4,6-dehydratase, EC 4.2.1.46
   DTDPglucose -> H2O + DTDP-4-dehydro-6-deoxy-D-glucose  (cytosol)
   Genes: VBICanLib130745_0297

12. DTDP-4-dehydrorhamnose 3,5-epimerase, EC 5.1.3.13
   DTDP-4-dehydro-6-deoxy-D-glucose -> DTDP-4-dehydro-6-deoxy-L-mannose  (cytosol)
   Genes: VBICanLib130745_0852

Genes: VBICanLib130745_0379, VBICanLib130745_1123, VBICanLib130745_0297, VBICanLib130745_0852